AGORA2 Yersinia enterocolitica subsp palearctica YE P1: Vitamin B6 metabolism
Organism: Yersinia enterocolitica subsp palearctica YE P1
16 reactions and 23 genes.

1. Erythrose 4-phosphate dehydrogenase (E4PD), EC 1.2.1.72
   D-Erythrose 4-phosphate + H2O + NAD+ <-> 4-Phospho-D-erythronate + 2 H+ + NADH  (cytosol)
   Genes: YEP1_RS15330 or YEP1_RS09920
   MetaNetX MNXR1822

2. Erythronate 4-phosphate (4per) dehydrogenase (PERD), EC 1.1.1.290
   4-Phospho-D-erythronate + NAD+ <-> H+ + NADH + 2-Oxo-3-hydroxy-4-phosphobutanoate  (cytosol)
   Genes: 1329363.3.1483_4.peg or 1329363.3.176_3.peg or 1329363.3.2293_4.peg or 1329363.3.238_4.peg
   MetaNetX MNXR4160

3. O-Phospho-4-hydroxy-L-threonine:2-oxoglutarate aminotransferase (OHPBAT), EC 2.6.1.52
   L-glutamate + 2-Oxo-3-hydroxy-4-phosphobutanoate <-> 2-Oxoglutarate + O-Phospho-4-hydroxy-L-threonine  (cytosol)
   Genes: 1329363.3.420.peg
   MetaNetX MNXR32039

4. 4-Hydroxy-L-threonine synthase (4HTHRS), EC 4.2.3.1
   H2O + O-Phospho-4-hydroxy-L-threonine -> 4-Hydroxy-L-threonine + phosphate  (cytosol)
   Genes: WP_005159027.1 or YEP1_RS02855
   MetaNetX MNXR239

5. NAD-dependent threonine 4-phosphate dehydrogenase (PHTHRDH), EC 1.1.1.262
   NAD+ + O-Phospho-4-hydroxy-L-threonine <-> 2-Amino-3-oxo-4-phosphonooxybutyrate + H+ + NADH  (cytosol)
   Genes: 1329363.3.3845_6.peg
   MetaNetX MNXR85368

6. 4-hydroxythreonine-4-phosphate dehydrogenase (AMOPBHL), EC 1.1.1.262
   2-Amino-3-oxo-4-phosphonooxybutyrate + H+ -> 3-Amino-2-oxopropyl phosphate + CO2  (cytosol)
   Genes: YEP1_RS02710
   MetaNetX MNXR85587

7. pyridoxine 5-phosphate synthase (PDX5PSYN), EC 2.6.99.2
   3-Amino-2-oxopropyl phosphate + 1-deoxy-D-xylulose 5-phosphate -> 2 H2O + H+ + Pyridoxine 5-phosphate + phosphate  (cytosol)
   Genes: 1329363.3.4228.peg
   MetaNetX MNXR8716

8. Pyridoxine 5-Phosphate Oxidase (PDX5PO), EC 1.4.3.5
   O2 + Pyridoxine 5-phosphate -> Hydrogen peroxide + Pyridoxal 5-phosphate  (cytosol)
   Genes: 1329363.3.857.peg
   MetaNetX MNXR4138

9. Pyridoxal 5-Phosphate Phosphatase (PYDXPP), EC 3.1.3.74
   H2O + Pyridoxal 5-phosphate -> phosphate + Pyridoxal  (cytosol)
   Genes: 1329363.3.1803_16.peg
   Rhea 20536; KEGG R00173; MetaNetX MNXR103368

10. Pyridoxal Dehydrogenase (PYDXDH), EC 1.2.3.8
   H2O + O2 + Pyridoxal -> 4-pyridoxate + Hydrogen peroxide  (cytosol)
   Genes: WP_005164659.1
   MetaNetX MNXR103360

11. Pyridoxal Kinase (PYDXK), EC 2.7.1.35
   ATP + Pyridoxal -> ADP + H+ + Pyridoxal 5-phosphate  (cytosol)
   Genes: 1329363.3.859_11.peg
   Rhea 10227; KEGG R00174; MetaNetX MNXR103361

12. pyridoxine 5-phosphate oxidase (anaerboic (PDX5PO2), EC 1.4.3.5
   NAD+ + Pyridoxine 5-phosphate -> H+ + NADH + Pyridoxal 5-phosphate  (cytosol)

13. 4-(phosphonooxy)threonine:NAD oxidoreductase (POTOR)
   NAD+ + O-Phospho-4-hydroxy-L-threonine <-> 3-Amino-2-oxopropyl phosphate + CO2 + NADH  (cytosol)
   Genes: YEP1_RS02710

14. Pyridoxamine Kinase (PYDAMK), EC 2.7.1.35
   ATP + Pyridoxamine -> ADP + H+ + Pyridoxamine 5-phosphate  (cytosol)
   Genes: (WP_005165910.1 or YEP1_RS16565) or (WP_005159028.1 or YEP1_RS02860)
   Rhea 25107; KEGG R02493; MetaNetX MNXR103357

15. Pyridoxamine 5-Phosphate Oxidase (PYAM5POr), EC 1.4.3.5
   H2O + O2 + Pyridoxamine 5-phosphate -> Hydrogen peroxide + Ammonium + Pyridoxal 5-phosphate  (cytosol)
   Genes: YEP1_RS16575 or WP_005158412.1 or WP_005165914.1
   MetaNetX MNXR84084

16. Pyridoxine Kinase (PYDXNK), EC 2.7.1.35
   ATP + Pyridoxine -> ADP + H+ + Pyridoxine 5-phosphate  (cytosol)
   Genes: (YEP1_RS16565 or WP_005165910.1) or (YEP1_RS02860 or WP_005159028.1)
   Rhea 25111; KEGG R01909; MetaNetX MNXR103362